One subsystem of Lactobacillus plantarum WJL (Tjmoutinho/Lactobacillus), a genome-scale metabolic model of Lactiplantibacillus plantarum WJL: 3 reactions and 5 genes.
The model file names no subsystems; reactions are grouped by the subsystem or pathway that their identifiers have in BiGG, VMH, KEGG or MetaCyc, so a group may be only a fragment of its pathway.

reaction | equation | compartment | EC | gene rule | PMID
4-hydroxy-5-phenyltetrahydro-1,3-oxazin-2-one:NAD+ oxidoreductase | NAD + 4-Hydroxy-5-phenyltetrahydro-1,3-oxazin-2-one <-> NADH + H+ + 5-Phenyl-1,3-oxazinane-2,4-dione | cytosol | 1.1.1.1 | 1350466_._4_._peg_._1521 or 1350466_._4_._peg_._1680 or 1350466_._4_._peg_._2191 or 1350466_._4_._peg_._2525 or 1350466_._4_._peg_._491 | -
alcophosphamide:NAD+ oxidoreductase | NADH + H+ + Aldophosphamide <-> NAD + Alcophosphamide | cytosol | 1.1.1.1 | 1350466_._4_._peg_._1521 or 1350466_._4_._peg_._1680 or 1350466_._4_._peg_._2191 or 1350466_._4_._peg_._2525 or 1350466_._4_._peg_._491 | -
2-phenyl-1,3-propanediol monocarbamate:NAD+ oxidoreductase | NAD + 2-Phenyl-1,3-propanediol monocarbamate <-> NADH + H+ + 3-Carbamoyl-2-phenylpropionaldehyde | cytosol | 1.1.1.1 | 1350466_._4_._peg_._1521 or 1350466_._4_._peg_._1680 or 1350466_._4_._peg_._2191 or 1350466_._4_._peg_._2525 or 1350466_._4_._peg_._491 | -

Subsystem: Drug metabolism - cytochrome P450